AGORA2 Salmonella enterica subsp enterica serovar Dublin str 3246: Exchange/demand reaction
Organism: Salmonella enterica subsp enterica serovar Dublin str 3246
218 reactions and 104 genes.

1. Demand for ATP, Cytosolic (DM_atp_c_)
   ATP + H2O => ADP + H+ + phosphate  (cytosol)
   MetaNetX MNXR892

2. DNA replication (dreplication)
   => DNA replication  (cytosol)
   Genes: unknown gene and (SD3246_RS27570 or SD3246_RS10460) and SD3246_RS22690 and unknown gene and (SD3246_RS22870 or SD3246_RS31325) and SD3246_RS08940 and unknown gene and SD3246_RS14630 and unknown gene and SD3246_RS10090 and SD3246_RS16950 and SD3246_RS26210 and SD3246_RS25715 and unknown gene and SD3246_RS25700 and SD3246_RS22725 and unknown gene and SD3246_RS19565 and SD3246_RS25710 and unknown gene and SD3246_RS26885 and SD3246_RS18800 and SD3246_RS11010

3. Protein biosynthesis (pbiosynthesis)
   => Protein biosynthesis  (cytosol)
   Genes: SD3246_RS11020 and SD3246_RS15780 and SD3246_RS25265 and SD3246_RS28180 and SD3246_RS23840 and SD3246_RS23850 and SD3246_RS27160 and SD3246_RS20445 and SD3246_RS23180 and SD3246_RS21000 and SD3246_RS23845 and SD3246_RS10350 and unknown gene and SD3246_RS16280 and (SD3246_RS24115 or SD3246_RS28635) and SD3246_RS23825 and SD3246_RS07030 and SD3246_RS23780 and SD3246_RS23870 and SD3246_RS22040 and SD3246_RS23810 and SD3246_RS23915 and SD3246_RS16295 and SD3246_RS22865 and SD3246_RS23905 and SD3246_RS23890 and SD3246_RS24930 and SD3246_RS16305 and SD3246_RS28175 and SD3246_RS27150 and SD3246_RS23965 and SD3246_RS23280 and unknown gene and (SD3246_RS10020 or SD3246_RS07035) and SD3246_RS23900 and SD3246_RS19500 and unknown gene and SD3246_RS13585 and SD3246_RS13545 and SD3246_RS23930 and SD3246_RS25720 and SD3246_RS19985 and SD3246_RS16285 and SD3246_RS23925 and SD3246_RS23855 and SD3246_RS20460 and SD3246_RS23920 and SD3246_RS23835 and SD3246_RS23910 and SD3246_RS23875 and SD3246_RS23865 and SD3246_RS23860 and unknown gene and SD3246_RS08965 and SD3246_RS08045 and SD3246_RS18330 and SD3246_RS08865 and SD3246_RS06320 and SD3246_RS25270 and SD3246_RS12430 and SD3246_RS23895 and SD3246_RS23820 and SD3246_RS04895 and SD3246_RS23480 and SD3246_RS23275 and SD3246_RS28480 and SD3246_RS23935 and SD3246_RS16290 and SD3246_RS23475 and SD3246_RS23885 and SD3246_RS12255 and SD3246_RS23880 and SD3246_RS07040 and (SD3246_RS10015 or SD3246_RS07365) and SD3246_RS24935 and SD3246_RS28165 and SD3246_RS27155

4. RNA transcription (rtranscription)
   => RNA transcription  (cytosol)
   Genes: SD3246_RS22840 and SD3246_RS23200 and SD3246_RS20450 and SD3246_RS22875 and SD3246_RS27165 and unknown gene and SD3246_RS20270 and unknown gene and SD3246_RS25725 and unknown gene and SD3246_RS23815 and SD3246_RS27170 and SD3246_RS19315

Boundary reactions, cytosol, leaves the system: 4-Hydroxy-benzyl alcohol; 5-deoxyribose; 5-Methylthio-D-ribose; S-Adenosyl-4-methylthio-2-oxobutanoate; Hydroquinone; Sodium; Biotin; 5-Deoxyadenosine; [ThiS protein].

Boundary reactions, cytosol, both ways: 4,5-dihydroxy-2,3-pentanedione; Produced biomass; Peptidoglycan polymer (n-1 subunits); 5,6-Dimethylbenzimidazole; Sulfur; Thiocarboxy-[ThiS protein].

Boundary reactions, extracellular space, both ways: (S)-propane-1,2-diol; 1,5-Diaminopentane; 2-Dehydro-3-deoxy-D-gluconate; 2-Demethylmenaquinone 8; (3,4-dihydroxyphenyl)acetate; L-dopa; 3-Hydroxyphenylacetate; 4-Aminobutanoate; 5-Aminosalicylic Acid (Mesalamine); 5-Fluorouracil; 7-Aminoclonazepam; Acetate; N-Acetyl-5-Aminosalicylic Acid; Acetaldehyde; N-acetyl-D-glucosamine; N-Acetylisoniazid; N-acetylneuraminate; Adenine; Adenosine; Adenosylcobalamin; 2-Oxoglutarate; D-alanine; L-alanine; L-alanyl-L-aspartate; L-alanyl-L-glutamine; L-alanyl-L-glutamate; L-alanylglycine; L-alanyl-L-histidine; L-alanyl-L-leucine; L-alanyl-L-threonine; Allantoin; 7-Amino Nitrozepam; L-arabinose; Arbutin; L-arginine; L-aspartate; (R)-3-hydroxybutyrate; benzoate; Benzamide; calcium(2+); Cob(I)alamin; Cob(II)alamin; Cadmium; L-cysteinylglycine; Chloramphenicol; Citrate; Chloride; Carbon dioxide; Co2+; L-Carnitine; cytosine; crotonobetaine; Cu2+; L-cysteine; Cytidine; Clonazepam; 2-deoxyadenosine; Deoxycytidine; Gemcitabine; 2,2-Difluorodeoxyuridine; Deoxyguanosine; Deoxyinosine; Dimethyl sulfide; Dimethyl sulfoxide; Dopamine; 2-deoxy-D-ribose; Deoxyuridine; Ethanolamine; Ethanol; 5-Fluorocytosine; Fe2+; Fe3+; Ferrichrome; Formate; D-Fructose; L-Fucose 1-phosphate; L-fucose; Fumarate; D-Glucose 6-phosphate; D-Galactose; D-Galactarate; D-Galactonate; galactitol; D-Galacturonate; D-Glucosamine; gamma-butyrobetaine; glycolaldehyde; D-glucose; D-gluconate; D-glucarate(2-); D-glucuronate; L-glutamine; L-glutamate; Glycine; Glycyl-L-asparagine; Glycyl-L-aspartate; glycine betaine; Glycerol; Glycerol 3-phosphate; Gly-Cys; Glycyl-L-glutamine; Glycyl-L-glutamate; Glycylleucine; Glycyl-L-methionine; Glycylphenylalanine; Glycylproline; Glycyl-L-tyrosine; Guanosine; proton; Water; Hydrogen sulfide; Hexadecanoate (n-C16:0); Hg2+; L-histidine; Hypoxanthine; L-Idonate; L-isoleucine; Inosine; Isoniazid; potassium; D-lactate; L-lactate; L-leucine; L-lysine; L-malate; Maltose; Maltohexaose; maltotriose; D-Mannose; D-Mannose 6-phosphate; mannotriose (beta-1,4); Melibiose; methanol; D-Methionine; L-methionine; L-methionyl-L-alanine; L-methionine-R-sulfoxide; L-Methionine Sulfoxide; magnesium; Mn2+; D-Mannitol; Menaquinone 8; Sodium; Nitrosochloramphenicol; Ammonium; nickel; NMN; Nitrite; Nitrate; Nitrazepam, Benzalin, Neozepam.

Boundary reactions, extracellular space, both ways: O2; Oxaloacetate; octadecanoate (n-C18:0); Ornithine; oxalate(2-); Lead; p-Cresol; L-phenylalanine; Protoheme; hydrogenphosphate; Pimelate; (R)-Pantothenate; Propionate; Diphosphate; Phenylpropanoate; L-proline; Putrescine; Pyruvate; Ubiquinone-8; D-ribose; L-Rhamnose; Salicin; D-glucitol; selenate; selenite; D-serine; L-serine; Siroheme; sulfate; Spermidine; Succinate; Sucrose; Thiamin; L-threonine; Thymidine; trimethylamine; Trimethylamine N-oxide; Trehalose; L-tryptophan; thiosulfate(2-); tetradecanoate (n-C14:0); L-tyrosine; uracil; Uridine; L-valine; Xanthine; xanthosine; aldehydo-D-xylose; Zinc.

Genes: SD3246_RS27570, SD3246_RS10460, SD3246_RS22690, SD3246_RS22870, SD3246_RS31325, SD3246_RS08940, SD3246_RS14630, SD3246_RS10090, SD3246_RS16950, SD3246_RS26210, SD3246_RS25715, SD3246_RS25700, SD3246_RS22725, SD3246_RS19565, SD3246_RS25710, SD3246_RS26885, SD3246_RS18800, SD3246_RS11010, SD3246_RS11020, SD3246_RS15780, SD3246_RS25265, SD3246_RS28180, SD3246_RS23840, SD3246_RS23850, SD3246_RS27160, SD3246_RS20445, SD3246_RS23180, SD3246_RS21000, SD3246_RS23845, SD3246_RS10350, SD3246_RS16280, SD3246_RS24115, SD3246_RS28635, SD3246_RS23825, SD3246_RS07030, SD3246_RS23780, SD3246_RS23870, SD3246_RS22040, SD3246_RS23810, SD3246_RS23915, SD3246_RS16295, SD3246_RS22865, SD3246_RS23905, SD3246_RS23890, SD3246_RS24930, SD3246_RS16305, SD3246_RS28175, SD3246_RS27150, SD3246_RS23965, SD3246_RS23280, SD3246_RS10020, SD3246_RS07035, SD3246_RS23900, SD3246_RS19500, SD3246_RS13585, SD3246_RS13545, SD3246_RS23930, SD3246_RS25720, SD3246_RS19985, SD3246_RS16285, SD3246_RS23925, SD3246_RS23855, SD3246_RS20460, SD3246_RS23920, SD3246_RS23835, SD3246_RS23910, SD3246_RS23875, SD3246_RS23865, SD3246_RS23860, SD3246_RS08965, SD3246_RS08045, SD3246_RS18330, SD3246_RS08865, SD3246_RS06320, SD3246_RS25270, SD3246_RS12430, SD3246_RS23895, SD3246_RS23820, SD3246_RS04895, SD3246_RS23480, SD3246_RS23275, SD3246_RS28480, SD3246_RS23935, SD3246_RS16290, SD3246_RS23475, SD3246_RS23885, SD3246_RS12255, SD3246_RS23880, SD3246_RS07040, SD3246_RS10015, SD3246_RS07365, SD3246_RS24935, SD3246_RS28165, SD3246_RS27155, SD3246_RS22840, SD3246_RS23200, SD3246_RS20450, SD3246_RS22875, SD3246_RS27165, SD3246_RS20270, SD3246_RS25725, SD3246_RS23815, SD3246_RS27170, SD3246_RS19315